Integrated stress response (ISR) signaling pathway - Rickettsia prowazekii Breinl
KEGG pathway rpl04156
Organism: Rickettsia prowazekii Breinl (Prokaryotes > Bacteria > Alphaproteobacteria > Rickettsia)
Genes are placed on KEGG's reference pathway by orthology. The organism may not use every step.
Class: Cellular Processes > Cell growth and death

## Genes
- H375_4380: molecular chaperone DnaK [K04043]
- H375_9050: chaperonin GroEL [K04077; EC 5.6.1.7]
- H375_6780: molecular chaperone HtpG [K04079]
